Lactobacillus johnsonii strain An197 (Tjmoutinho/Lactobacillus): Thiamine metabolism
Organism: Lactobacillus johnsonii
6 reactions and 5 genes.
The model file names no subsystems; reactions are grouped by the subsystem or pathway that their identifiers have in BiGG, VMH, KEGG or MetaCyc, so a group may be only a fragment of its pathway.

1. ATP:thiamine diphosphotransferase, EC 2.7.6.2
   ATP + Thiamin <-> AMP + TPP + H+  (cytosol)
   Genes: 33959_._305_._peg_._1354

2. ATP:thiamin-phosphate phosphotransferase, EC 2.7.4.16
   ATP + H+ + Thiamine phosphate <-> ADP + TPP  (cytosol)
   Genes: 33959_._305_._peg_._566

3. Thiamin hydrolase, EC 3.5.99.2
   H2O + Thiamin -> H+ + Toxopyrimidine + 4-Methyl-5--2-hydroxyethyl-thiazole  (cytosol)
   Genes: 33959_._305_._peg_._1204

4. ATP:4-amino-5-hydroxymethyl-2-methylpyrimidine 5-phosphotransferase, EC 2.7.1.49
   ATP + Toxopyrimidine <-> ADP + H+ + 4-Amino-5-phosphomethyl-2-methylpyrimidine  (cytosol)
   Genes: 33959_._305_._peg_._799

5. ATP:4-amino-2-methyl-5-phosphomethylpyrimidine phosphotransferase, EC 2.7.4.7
   ATP + H+ + 4-Amino-5-phosphomethyl-2-methylpyrimidine <-> ADP + 4-Amino-2-methyl-5-diphosphomethylpyrimidine  (cytosol)
   Genes: 33959_._305_._peg_._799

6. 1-Deoxy-D-xylulose-5-phosphate pyruvate-lyase (carboxylating), EC 2.2.1.7
   Pyruvate + H+ + Glyceraldehyde3-phosphate -> CO2 + 1-deoxy-D-xylulose5-phosphate  (cytosol)
   Genes: 33959_._305_._peg_._427

Genes: 33959_._305_._peg_._799, 33959_._305_._peg_._1354, 33959_._305_._peg_._1204, 33959_._305_._peg_._427, 33959_._305_._peg_._566